One subsystem of 585502.3 (emmamglass/ProbioticsAndWomensHealth), a genome-scale metabolic model of Hallella bergensis DSM 17361: 5 reactions and 5 genes.
The model file names no subsystems; reactions are grouped by the subsystem or pathway that their identifiers have in BiGG, VMH, KEGG or MetaCyc, so a group may be only a fragment of its pathway.
Identifiers like pdn:HMPREF9137_0319 are KEGG genes, often of other species, which seem to stand in for this genome's matching genes.

- Propionate + ATP <-> Propionyl phosphate + ADP in the cytosol. ATP:propanoate phosphotransferase (EC 2.7.2.1, 2.7.2.15), encoded by pdn:HMPREF9137_0319.
- Phosphate + Propionyl-CoA <-> CoA + Propionyl phosphate in the cytosol. PTAALT-RXN (EC 2.3.1.-, 2.3.1.222, 2.3.1.8), encoded by pdt:Prede_0133.
- ATP + Propionate -> Propionyladenylate + PPi in the cytosol. ATP:propanoate adenyltransferase (EC 6.2.1.1, 6.2.1.17), encoded by rch:RUM_09930 or pfus:ADJ77_00315.
- CoA + Propionyladenylate <-> AMP + H+ + Propionyl-CoA in the cytosol. Propionyladenylate:Coa Propionyltransferase (EC 6.2.1.1, 6.2.1.17), encoded by rch:RUM_09930 or pfus:ADJ77_00315.
- Malonyl-CoA + Pyruvate <-> Acetyl-CoA + Oxaloacetate in the cytosol. Malonyl-Coa:Pyruvate Carboxytransferase (EC 2.1.3.1), encoded by cgk:CGERO_02960.

Genes: pdn:HMPREF9137_0319, pdt:Prede_0133, rch:RUM_09930, pfus:ADJ77_00315, cgk:CGERO_02960

Subsystem: Propanoate metabolism